Pathway: Fatty acid biosynthesis - Microcystis sp. BLCC-F210
KEGG pathway mibl00061
Organism: Microcystis sp. BLCC-F210 (Prokaryotes > Bacteria > Cyanobacteriota > Microcystis)
Projected from a reference pathway through KEGG orthologs, so not all of it need apply to this organism.
Only part of this genome's gene assignments is listed here.
Class: Metabolism > Lipid metabolism

Fatty acid biosynthesis, elongation (module M00083, complete in this genome)
1) Acetyl-[acyl-carrier protein] + Malonyl-[acyl-carrier protein] => Acetoacetyl-[acp]. Reaction R04355.
2) Acetoacetyl-[acp] <=> (3R)-3-Hydroxybutanoyl-[acyl-carrier protein]. Reaction R04533.
3) (3R)-3-Hydroxybutanoyl-[acyl-carrier protein] <=> But-2-enoyl-[acyl-carrier protein]. Reaction R04428.
4) But-2-enoyl-[acyl-carrier protein] <=> Butyryl-[acp]. Butyryl-[acp] + NAD+ <=> But-2-enoyl-[acyl-carrier protein] + NADH + H+ (R04429, EC 1.3.1.9). Catalysed by enoyl-[acyl-carrier protein] reductase I: fabI (ACE3JL_16310). Alternatively: Butyryl-[acp] + NADP+ <=> But-2-enoyl-[acyl-carrier protein] + NADPH + H+ (R04430, EC 1.3.1.10). Catalysed by enoyl-[acyl-carrier protein] reductase I: fabI.
5) Butyryl-[acp] + Malonyl-[acyl-carrier protein] => 3-Oxohexanoyl-[acp]. Reaction R04952.
6) 3-Oxohexanoyl-[acp] <=> (3R)-3-Hydroxyhexanoyl-[acyl-carrier protein]. Reaction R04953.
7) (3R)-3-Hydroxyhexanoyl-[acyl-carrier protein] <=> trans-Hex-2-enoyl-[acp]. Reaction R04954.
8) trans-Hex-2-enoyl-[acp] <=> Hexanoyl-[acp]. Hexanoyl-[acp] + NAD+ <=> trans-Hex-2-enoyl-[acp] + NADH + H+ (R04955, EC 1.3.1.9). Catalysed by enoyl-[acyl-carrier protein] reductase I: fabI. Alternatively: Hexanoyl-[acp] + NADP+ <=> trans-Hex-2-enoyl-[acp] + NADPH + H+ (R04956, EC 1.3.1.10). Catalysed by enoyl-[acyl-carrier protein] reductase I: fabI.
9) Hexanoyl-[acp] + Malonyl-[acyl-carrier protein] => 3-Oxooctanoyl-[acp]. Reaction R04957.
10) 3-Oxooctanoyl-[acp] <=> (3R)-3-Hydroxyoctanoyl-[acyl-carrier protein]. Reaction R04536.
11) (3R)-3-Hydroxyoctanoyl-[acyl-carrier protein] <=> trans-Oct-2-enoyl-[acp]. Reaction R04537.
12) trans-Oct-2-enoyl-[acp] <=> Octanoyl-[acp]. Octanoyl-[acp] + NAD+ <=> trans-Oct-2-enoyl-[acp] + NADH + H+ (R04958, EC 1.3.1.9). Catalysed by enoyl-[acyl-carrier protein] reductase I: fabI. Alternatively: Octanoyl-[acp] + NADP+ <=> trans-Oct-2-enoyl-[acp] + NADPH + H+ (R04959, EC 1.3.1.10). Catalysed by enoyl-[acyl-carrier protein] reductase I: fabI.
13) Octanoyl-[acp] + Malonyl-[acyl-carrier protein] => 3-Oxodecanoyl-[acp]. Reaction R04960.
14) 3-Oxodecanoyl-[acp] <=> (3R)-3-Hydroxydecanoyl-[acyl-carrier protein]. Reaction R04534.
15) (3R)-3-Hydroxydecanoyl-[acyl-carrier protein] <=> trans-Dec-2-enoyl-[acp]. Reaction R04535.
16) trans-Dec-2-enoyl-[acp] <=> Decanoyl-[acp]. Decanoyl-[acp] + NAD+ <=> trans-Dec-2-enoyl-[acp] + NADH + H+ (R04961, EC 1.3.1.9). Catalysed by enoyl-[acyl-carrier protein] reductase I: fabI. Alternatively: Decanoyl-[acp] + NADP+ <=> trans-Dec-2-enoyl-[acp] + NADPH + H+ (R04962, EC 1.3.1.10). Catalysed by enoyl-[acyl-carrier protein] reductase I: fabI.
17) Decanoyl-[acp] + Malonyl-[acyl-carrier protein] => 3-Oxododecanoyl-[acp]. Reaction R04963.
18) 3-Oxododecanoyl-[acp] <=> (3R)-3-Hydroxydodecanoyl-[acyl-carrier protein]. Reaction R04964.
19) (3R)-3-Hydroxydodecanoyl-[acyl-carrier protein] <=> trans-Dodec-2-enoyl-[acp]. Reaction R04965.
20) trans-Dodec-2-enoyl-[acp] <=> Dodecanoyl-[acyl-carrier protein]. Dodecanoyl-[acyl-carrier protein] + NAD+ <=> trans-Dodec-2-enoyl-[acp] + NADH + H+ (R04724, EC 1.3.1.9). Catalysed by enoyl-[acyl-carrier protein] reductase I: fabI. Alternatively: Dodecanoyl-[acyl-carrier protein] + NADP+ <=> trans-Dodec-2-enoyl-[acp] + NADPH + H+ (R04725, EC 1.3.1.10). Catalysed by enoyl-[acyl-carrier protein] reductase I: fabI.
21) Dodecanoyl-[acyl-carrier protein] + Malonyl-[acyl-carrier protein] => 3-Oxotetradecanoyl-[acp]. Reaction R04726.
22) 3-Oxotetradecanoyl-[acp] <=> (3R)-3-Hydroxytetradecanoyl-[acyl-carrier protein]. Reaction R04566.
23) (3R)-3-Hydroxytetradecanoyl-[acyl-carrier protein] <=> trans-Tetradec-2-enoyl-[acp]. Reaction R04568.
24) trans-Tetradec-2-enoyl-[acp] <=> Tetradecanoyl-[acp]. Tetradecanoyl-[acp] + NAD+ <=> trans-Tetradec-2-enoyl-[acp] + NADH + H+ (R04966, EC 1.3.1.9). Catalysed by enoyl-[acyl-carrier protein] reductase I: fabI. Alternatively: Tetradecanoyl-[acp] + NADP+ <=> trans-Tetradec-2-enoyl-[acp] + NADPH + H+ (R04967, EC 1.3.1.10). Catalysed by enoyl-[acyl-carrier protein] reductase I: fabI.
25) Tetradecanoyl-[acp] + Malonyl-[acyl-carrier protein] => 3-Oxohexadecanoyl-[acp]. Reaction R04968.
26) 3-Oxohexadecanoyl-[acp] <=> (3R)-3-Hydroxypalmitoyl-[acyl-carrier protein]. Reaction R04543.
27) (3R)-3-Hydroxypalmitoyl-[acyl-carrier protein] <=> trans-Hexadec-2-enoyl-[acp]. Reaction R04544.
28) trans-Hexadec-2-enoyl-[acp] <=> Hexadecanoyl-[acp]. Hexadecanoyl-[acp] + NAD+ <=> trans-Hexadec-2-enoyl-[acp] + NADH + H+ (R04969, EC 1.3.1.9). Catalysed by enoyl-[acyl-carrier protein] reductase I: fabI. Alternatively: Hexadecanoyl-[acp] + NADP+ <=> trans-Hexadec-2-enoyl-[acp] + NADPH + H+ (R04970, EC 1.3.1.10). Catalysed by enoyl-[acyl-carrier protein] reductase I: fabI.

Further reactions
* Acetyl-CoA <=> Malonyl-CoA. ATP + Acetyl-CoA + HCO3- <=> ADP + Orthophosphate + Malonyl-CoA (R00742, EC 6.4.1.2). Catalysed by acetyl-CoA carboxylase, biotin carboxylase subunit: accC (ACE3JL_11810); acetyl-CoA carboxylase carboxyl transferase subunit beta: accD (ACE3JL_18505); acetyl-CoA carboxylase biotin carboxyl carrier protein: accB (ACE3JL_16965).
* trans-2,3-Dehydroacyl-[acyl-carrier protein] <=> Acyl-[acyl-carrier protein]. Acyl-[acyl-carrier protein] + NAD+ <=> trans-2,3-Dehydroacyl-[acyl-carrier protein] + NADH + H+ (R01403, EC 1.3.1.9). Catalysed by enoyl-[acyl-carrier protein] reductase I: fabI.
* trans-2,3-Dehydroacyl-[acyl-carrier protein] <=> Acyl-[acyl-carrier protein]. Acyl-[acyl-carrier protein] + NADP+ <=> trans-2,3-Dehydroacyl-[acyl-carrier protein] + NADPH + H+ (R01404, EC 1.3.1.10). Catalysed by enoyl-[acyl-carrier protein] reductase I: fabI.
* (2E)-Octadecenoyl-[acp] <=> Octadecanoyl-[acyl-carrier protein]. (2E)-Octadecenoyl-[acp] + NADH + H+ <=> Octadecanoyl-[acyl-carrier protein] + NAD+ (R07765, EC 1.3.1.9). Catalysed by enoyl-[acyl-carrier protein] reductase I: fabI.

Modules complete in this genome
* Fatty acid biosynthesis, elongation (M00083)
